One subsystem of HOT1A3_BlastKOALA_KEGG_gapfill_model_SEED_model (wosnat/HOT1A3-model), a genome-scale metabolic model of an organism or community that the file does not name: 3 reactions and 4 genes.
The model file names no subsystems; reactions are grouped by the subsystem or pathway that their identifiers have in BiGG, VMH, KEGG or MetaCyc, so a group may be only a fragment of its pathway.

1. rxn02415, EC 4.1.1.-
   H+ + Caffeate -> CO2 + 3,4-Dihydroxystyrene  (cytosol_0)
   Genes: ACZ81_RS00880

2. beta-D-Glucosyl-2-coumarinate glucohydrolase, EC 3.2.1.21
   H2O + beta-D-Glucosyl-2-coumarinate <-> D-Glucose + 2-Coumarinate  (cytosol_0)
   Genes: ACZ81_RS18575 or ACZ81_RS18565 or ACZ81_RS19780

3. phenylacrylic acid decarboxylase, EC 4.1.1.-
   H+ + 4-Coumarate -> CO2 + 4-Vinylphenol  (cytosol_0)
   Genes: ACZ81_RS00880

Genes: ACZ81_RS00880, ACZ81_RS18575, ACZ81_RS18565, ACZ81_RS19780

Subsystem: Phenylpropanoid biosynthesis